E. coli iJR904 (bioasp/meneco-pp): Methionine Metabolism
Organism: an organism or community that the file does not name
11 reactions.
The model file names no subsystems; reactions are grouped by the subsystem or pathway that their identifiers have in BiGG, VMH, KEGG or MetaCyc, so a group may be only a fragment of its pathway.

- hom-L + Succinyl-CoA => O-Succinyl-L-homoserine + Coenzyme A in the cytosol. Homoserine O-succinyltransferase (EC 2.3.1.46), no gene assigned.
- cys-L + O-Succinyl-L-homoserine => Succinate + H+ + cyst-L in the cytosol. O-succinylhomoserine lyase (L-cysteine) (EC 2.5.1.48), no gene assigned.
- cyst-L + H2O => Pyruvate + hcys-L + Ammonium in the cytosol. Cystathionine b-lyase (EC 4.4.1.8), no gene assigned.
- S-Adenosyl-L-methionine + hcys-L => H+ + met-L + S-Adenosyl-L-homocysteine in the cytosol. Homocysteine S-methyltransferase (EC 2.1.1, 2.1.1.10), no gene assigned.
- S-Adenosyl-L-homocysteine + H2O => S-Ribosyl-L-homocysteine + Adenine in the cytosol. S-adenosylhomocysteine nucleosidase (EC 3.2.2.9), no gene assigned.
- S-Ribosyl-L-homocysteine => 4,5-dihydroxy-2,3-pentanedione + hcys-L in the cytosol. S-ribosylhomocysteine cleavage enzyme (EC 4.4.1.21), no gene assigned.
- 4,5-dihydroxy-2,3-pentanedione => H2O + 4-hydroxy-5-methyl-3(2H)-furanone in the cytosol. 4,5-dihydroxy-2,3-pentanedione cyclization (spontaneous), no gene assigned.
- hcys-L + S-Methyl-L-methionine => H+ + 2 met-L in the cytosol. Homocysteine Methyltransferase (EC 2.1.1.10), no gene assigned.
- Hydrogen peroxide + met-L => metsox-R-L + H2O in the cytosol. Methionine oxidation 2 (spontaneous), no gene assigned.
- metsox-R-L + Reduced thioredoxin => H2O + Oxidized thioredoxin + met-L in the cytosol. L-methionine-R-sulfoxide reductase (EC 1.8.4.14), no gene assigned.
- 5-Methyltetrahydrofolate + hcys-L => H+ + 5,6,7,8-Tetrahydrofolate + met-L in the cytosol. Methionine synthase (EC 2.1.1.13), no gene assigned.